AGORA2 Enterococcus faecium UAA1019: Arginine and proline metabolism
Organism: Enterococcus faecium UAA1019
12 reactions and 13 genes.

reaction | equation | compartment | EC | gene rule | PMID
5-deoxyadenosine nuclosidase | 5-Deoxyadenosine + Water -> 5-deoxyribose + Adenine | cytosol | - | - | -
Arginine deiminase | L-arginine + Water -> L-citrulline + Ammonium | cytosol | 3.5.3.6 | U9Q_RS09585 | -
Carbamate kinase | ATP + Carbon dioxide + Ammonium <-> ADP + Carbamoyl phosphate + 2 proton | cytosol | 2.7.2.2 | U9Q_RS09575 | -
L-Erythro-4-Hydroxyglutamate:2-Oxoglutarate Aminotransferase | 2-Oxoglutarate + erythro-4-hydroxy-L-glutamate(1-) -> 4-hydroxy-2-oxoglutarate(2-) + L-glutamate | cytosol | 2.6.1.1 | U9Q_RS13600 or U9Q_RS10470 or U9Q_RS11255 | -
2-dehydro-3-deoxy-phosphogluconate aldolase | 4-hydroxy-2-oxoglutarate(2-) <-> glyoxylate + Pyruvate | cytosol | 4.1.2.14 | (U9Q_RS06530 or U9Q_RS04900) and U9Q_RS04900 | -
glutamate 5-kinase | ATP + L-glutamate -> ADP + L-Glutamate 5-phosphate | cytosol | 2.7.2.11 | 1158547.3.1419.peg | -
Glutamate-5-semialdehyde dehydrogenase, reversible | L-Glutamate 5-phosphate + proton + Nicotinamide adenine dinucleotide phosphate - reduced <-> L-Glutamate 5-semialdehyde + Nicotinamide adenine dinucleotide phosphate + hydrogenphosphate | cytosol | 1.2.1.41 | 1158547.3.1418.peg | -
ornithine transacetylase | N(2)-acetyl-L-ornithine + L-glutamate <-> N-acetyl-L-glutamate(2-) + Ornithine | cytosol | 2.3.1.35 | 1158547.3.2599_17.peg | -
ornithine cyclodeaminase | Ornithine -> Ammonium + L-proline | cytosol | 4.3.1.12 | 1158547.3.2617.peg | -
L-ProlineNADP+ 5-oxidoreductase | Nicotinamide adenine dinucleotide phosphate + L-proline <-> 1-Pyrroline-5-carboxylate + 2 proton + Nicotinamide adenine dinucleotide phosphate - reduced | cytosol | 1.5.1.2 | U9Q_RS17940 | -
L-ProlineNAD+ 5-Oxidoreductase | Nicotinamide adenine dinucleotide + L-proline -> 1-Pyrroline-5-carboxylate + 2 proton + Nicotinamide adenine dinucleotide - reduced | cytosol | 1.5.1.2, 1.5.99.8 | U9Q_RS17940 | -
methylthioadenosine nucleosidase | 5-Methylthioadenosine + Water -> 5-Methylthio-D-ribose + Adenine | cytosol | 3.2.2.16 | U9Q_RS13540 and U9Q_RS13540 | -

Genes: U9Q_RS09585, U9Q_RS09575, U9Q_RS06530, U9Q_RS04900, U9Q_RS13600, U9Q_RS10470, U9Q_RS11255, 1158547.3.1418.peg, 1158547.3.1419.peg, U9Q_RS13540, 1158547.3.2617.peg, 1158547.3.2599_17.peg, U9Q_RS17940